De Novo Triacylglycerol Biosynthesis TG(i-20:0/20:0/12:0) (SMP0040099, PW041003)

Organism: Homo sapiens
Category: Metabolic

Description
A triglyceride (TG, triacylglycerol, TAG, or triacylglyceride) is an ester derived from glycerol and three fatty acids. Triglycerides are the main constituents of body fat in humans and other animals, as well as vegetable fat. They are also present in the blood to enable the bidirectional transference of adipose fat and blood glucose from the liver, and are a major component of human skin oils. (Wikipedia) De novo biosynthesis of triglycerides is also known as the phosphatidic acid pathway, and it is mainly associated with the liver and adipose tissue. All membrane-localized enzymes are coloured dark green in the image. First, dihydroxyacetone phosphate (or glycerone phosphate) from glycolysis is used by the cytosolic enzyme glycerol-3-phosphate dehydrogenase [NAD(+)] to synthesize sn-glycerol 3-phosphate. Second, the mitochondrial outer membrane enzyme glycerol-3-phosphate acyltransferase esterifies an acyl-group to the sn-1 position of sn-glycerol 3-phosphate to form 1-acyl-sn-glycerol 3-phosphate (lysophosphatidic acid or LPA). The next three steps are localized to the endoplasmic reticulum membrane. The enzyme 1-acyl-sn-glycerol-3-phosphate acyltransferase converts LPA into phosphatidic acid (1,2-diacyl-sn-glycerol 3-phosphate) by esterifying an acyl-group to the sn-2 position of the glycerol backbone. Next, magnesium-dependent phosphatidate phosphatase catalyzes the conversion of phosphatidic acid into diacylglycerol. Last, the enzyme diacylglycerol O-acyltransferase synthesizes triacylglycerol from diacylglycerol and a fatty acyl-CoA.

Reactions
1. NADH + Dihydroxyacetone phosphate + Hydrogen Ion => NAD + Glycerol 3-phosphate; catalyst: Glycerol-3-phosphate dehydrogenase [NAD(+)], cytoplasmic (GPD1)
2. Isoeicosanoyl-CoA + Glycerol 3-phosphate => Coenzyme A + LPA(i-20:0/0:0); catalyst: Glycerol-3-phosphate acyltransferase 1, mitochondrial (GPAM)
3. Eicosanoyl-CoA + LPA(i-20:0/0:0) => Coenzyme A + PA(i-20:0/20:0); catalyst: 1-acyl-sn-glycerol-3-phosphate acyltransferase alpha (AGPAT1)
4. Water + PA(i-20:0/20:0) => Phosphate + DG(i-20:0/20:0/0:0); catalyst: Phosphatidate phosphatase LPIN1 (LPIN1)
5. Lauroyl-CoA + DG(i-20:0/20:0/0:0) => Coenzyme A + TG(i-20:0/20:0/12:0); catalyst: Diacylglycerol O-acyltransferase 1 (DGAT1)

Linked pathways
Glycolysis via Dihydroxyacetone phosphate

Proteins
Glycerol-3-phosphate acyltransferase 1, mitochondrial (GPAM, Q9HCL2); Glycerol-3-phosphate dehydrogenase [NAD(+)], cytoplasmic (GPD1, P21695); 1-acyl-sn-glycerol-3-phosphate acyltransferase alpha (AGPAT1, Q99943); Diacylglycerol O-acyltransferase 1 (DGAT1, O75907); Phosphatidate phosphatase LPIN1 (LPIN1, Q14693)

Metabolites
Coenzyme A; DG(i-20:0/20:0/0:0); Dihydroxyacetone phosphate; Eicosanoyl-CoA; Glycerol 3-phosphate; Hydrogen Ion; Isoeicosanoyl-CoA; LPA(i-20:0/0:0); Lauroyl-CoA; NAD; NADH; PA(i-20:0/20:0); Phosphate; TG(i-20:0/20:0/12:0); Water

References
PMID 18238778, PMID 21873652, PMID 16214399, PMID 8944226, PMID 24549054, PMID 7772607, PMID 14702039, PMID 17974005